Glyoxylate and dicarboxylate metabolism - Helicobacter pylori Aklavik86
KEGG pathway hpyk00630
Organism: Helicobacter pylori Aklavik86 (Prokaryotes > Bacteria > Campylobacterota > Helicobacter)
Derived from the reference map by orthology, which does not show that the pathway is active here.
Class: Metabolism > Carbohydrate metabolism

[Reactions]
  Acetyl-CoA => Acetoacetyl-CoA. 2 Acetyl-CoA <=> CoA + Acetoacetyl-CoA (R00238, EC 2.3.1.9). Catalysed by acetyl-CoA C-acetyltransferase: HPAKL86_03635.
  Glycolate + Oxygen <=> Glyoxylate + Hydrogen peroxide (R00475, EC 1.1.3.15). Catalysed by glycolate dehydrogenase FAD-linked subunit: HPAKL86_03870.
  Hydrogen peroxide => Oxygen. 2 Hydrogen peroxide <=> Oxygen + 2 H2O (R00009, EC 1.11.1.6). Catalysed by catalase: HPAKL86_04600, HPAKL86_05440.
  Glycine => L-Serine. 5,10-Methylenetetrahydrofolate + Glycine + H2O <=> Tetrahydrofolate + L-Serine (R00945, EC 2.1.2.1). Catalysed by glycine hydroxymethyltransferase: HPAKL86_06070.
  Acetyl-CoA + Oxaloacetate <=> Citrate. Citrate + CoA <=> Acetyl-CoA + H2O + Oxaloacetate (R00351, EC 2.3.3.1). Catalysed by citrate synthase: gltA (HPAKL86_00125).
  Citrate <=> cis-Aconitate. Citrate <=> cis-Aconitate + H2O (R01325, EC 4.2.1.3). Catalysed by aconitate hydratase 2 / 2-methylisocitrate dehydratase: HPAKL86_05075.
  cis-Aconitate <=> Isocitrate. Isocitrate <=> cis-Aconitate + H2O (R01900, EC 4.2.1.3). Catalysed by aconitate hydratase 2 / 2-methylisocitrate dehydratase: HPAKL86_05075.
  Glycolate => Glyoxylate. Glycolate + Acceptor <=> Glyoxylate + Reduced acceptor (R00476, EC 1.1.99.14). Catalysed by glycolate dehydrogenase FAD-linked subunit: HPAKL86_03870.
  L-Glutamate => L-Glutamine. ATP + L-Glutamate + Ammonia <=> ADP + Orthophosphate + L-Glutamine (R00253, EC 6.3.1.2). Catalysed by glutamine synthetase: HPAKL86_03885.
  Acetate => Acetyl-CoA. ATP + Acetate + CoA <=> AMP + Diphosphate + Acetyl-CoA (R00235, EC 6.2.1.1). Catalysed by acetyl-CoA synthetase: HPAKL86_03085.
  4-Hydroxy-2-oxoglutarate <=> Pyruvate + Glyoxylate (R00470, EC 4.1.3.42). Catalysed by 2-dehydro-3-deoxyphosphogluconate aldolase / (4S)-4-hydroxy-2-oxoglutarate aldolase: HPAKL86_05715.
  N-Formylderivatives => Formate. 10-Formyltetrahydrofolate + H2O <=> Formate + Tetrahydrofolate (R00944, EC 3.5.1.10). Catalysed by formyltetrahydrofolate deformylase: HPAKL86_01150.
